L_lactis_310 (DriesClose/Validation-PaRMMoSaHN): pyruvate fermentation to propanoate I
Organism: an organism or community that the file does not name
8 reactions and 5 genes.

1. (S)-2-Methyl-3-oxopropanoyl-CoA:pyruvate carboxyltransferase, EC 2.1.3.1
   Pyruvate + D-methylmalonyl-CoA <-> Oxaloacetate + Propionyl-CoA  (cytosol)
   Genes: MAHDIM_03765
   KEGG R00930; MetaNetX MNXR106756

2. (S)-malate hydro-lyase (fumarate-forming), EC 4.2.1.2
   L-Malate <-> H2O + Fumarate  (cytosol)
   KEGG R01082; MetaNetX MNXR99705

3. fumarate reductase, EC 1.3.5.1
   Fumarate + Menaquinol 8 -> Succinate + Menaquinone 8  (cytosol)
   Genes: (MAHDIM_02485 or MAHDIM_07070 or MAHDIM_07075) and MAHDIM_06420

4. fumarate reductase complex (i.e. FRD, involved in anaerobic respiration, repressed in aerobic respiration), EC 1.3.5.1
   Succinate + Ubiquinone-8 -> Fumarate + Ubiquinol-8  (cytosol)

5. fumarate reductase, EC 1.3.5.1
   Fumarate + 2-Demethylmenaquinol 8 -> Succinate + 2-Demethylmenaquinone 8  (cytosol)
   Genes: (MAHDIM_02485 or MAHDIM_07070 or MAHDIM_07075) and MAHDIM_06420

6. Succinic dehydrogenase, EC 1.3.5.1
   Succinate + Ubiquinone-6 -> Fumarate + Ubiquinol-6  (cytosol)

7. succinate dehydrogenase (menaquinol 7:0 proton), EC 1.3.5.1
   Fumarate [cytosol] + mql7 [extracellular space] <-> Succinate [cytosol] + Menaquinone 7 [extracellular space]
   Genes: (MAHDIM_02485 or MAHDIM_07070 or MAHDIM_07075) and MAHDIM_06420

8. succinate dehydrogenase (methylmenaquinol 7: 0proton), EC 1.3.5.1
   Fumarate [cytosol] + methymenaquinol 7 [extracellular space] -> Succinate [cytosol] + methylmenaquinone 7 [extracellular space]
   Genes: (MAHDIM_02485 or MAHDIM_07070 or MAHDIM_07075) and MAHDIM_06420

Genes: MAHDIM_03765, MAHDIM_02485, MAHDIM_07070, MAHDIM_07075, MAHDIM_06420